Pathway: Degradation of aromatic compounds - Pseudomonas putida F1
KEGG pathway ppf01220
Organism: Pseudomonas putida F1 (Prokaryotes > Bacteria > other Gammaproteobacteria > Pseudomonas)
The steps and any description are KEGG's general ones. This genome's genes are matched to them by orthology.
Class: Pathway map

Benzoate degradation, benzoate => catechol / methylbenzoate => methylcatechol (module M00551, complete in this genome):
(1) Benzoate => (1R,6S)-1,6-Dihydroxycyclohexa-2,4-diene-1-carboxylate. Benzoate + NADH + H+ + Oxygen <=> (1R,6S)-1,6-Dihydroxycyclohexa-2,4-diene-1-carboxylate + NAD+ (R05621, EC 1.14.12.10). Catalysed by benzoate/toluate 1,2-dioxygenase subunit alpha: Pput_2554; benzoate/toluate 1,2-dioxygenase subunit beta: Pput_2553; benzoate/toluate 1,2-dioxygenase reductase component: Pput_2552.
(2) (1R,6S)-1,6-Dihydroxycyclohexa-2,4-diene-1-carboxylate => Catechol. (1R,6S)-1,6-Dihydroxycyclohexa-2,4-diene-1-carboxylate + NAD+ <=> Catechol + NADH + CO2 + H+ (R00813, EC 1.3.1.25). Catalysed by dihydroxycyclohexadiene carboxylate dehydrogenase: Pput_2551.
(3) New starting compound: Toluate => cis-1,2-Dihydroxy-4-methylcyclohexa-3,5-diene-1-carboxylate. Toluate + Oxygen + NADH + H+ <=> cis-1,2-Dihydroxy-4-methylcyclohexa-3,5-diene-1-carboxylate + NAD+ (R05290, EC 1.14.12.-). Catalysed by benzoate/toluate 1,2-dioxygenase subunit alpha: Pput_2554; benzoate/toluate 1,2-dioxygenase subunit beta: Pput_2553; benzoate/toluate 1,2-dioxygenase reductase component: Pput_2552.
(4) cis-1,2-Dihydroxy-4-methylcyclohexa-3,5-diene-1-carboxylate => 4-Methylcatechol. cis-1,2-Dihydroxy-4-methylcyclohexa-3,5-diene-1-carboxylate + NAD+ <=> 4-Methylcatechol + CO2 + NADH + H+ (R05292, EC 1.3.1.67). Catalysed by dihydroxycyclohexadiene carboxylate dehydrogenase: Pput_2551.
(5) New starting compound: o-Toluate => 1,2-Dihydroxy-6-methylcyclohexa-3,5-dienecarboxylate. o-Toluate + Oxygen + NADH + H+ <=> 1,2-Dihydroxy-6-methylcyclohexa-3,5-dienecarboxylate + NAD+ (R05428, EC 1.14.12.-). Catalysed by benzoate/toluate 1,2-dioxygenase subunit alpha: Pput_2554; benzoate/toluate 1,2-dioxygenase subunit beta: Pput_2553; benzoate/toluate 1,2-dioxygenase reductase component: Pput_2552.
(6) 1,2-Dihydroxy-6-methylcyclohexa-3,5-dienecarboxylate => 2,3-Dihydroxytoluene. 1,2-Dihydroxy-6-methylcyclohexa-3,5-dienecarboxylate + NAD+ <=> 2,3-Dihydroxytoluene + NADH + CO2 + H+ (R05314, EC 1.3.1.68). Catalysed by dihydroxycyclohexadiene carboxylate dehydrogenase: Pput_2551.
(7) New starting compound: m-Methylbenzoate => 1,6-Dihydroxy-5-methylcyclohexa-2,4-dienecarboxylate. m-Methylbenzoate + NADH + Oxygen + H+ <=> 1,6-Dihydroxy-5-methylcyclohexa-2,4-dienecarboxylate + NAD+ (R05665, EC 1.14.12.-). Catalysed by benzoate/toluate 1,2-dioxygenase subunit alpha: Pput_2554; benzoate/toluate 1,2-dioxygenase subunit beta: Pput_2553; benzoate/toluate 1,2-dioxygenase reductase component: Pput_2552.
(8) 1,6-Dihydroxy-5-methylcyclohexa-2,4-dienecarboxylate => 2,3-Dihydroxytoluene. 1,6-Dihydroxy-5-methylcyclohexa-2,4-dienecarboxylate + NAD+ <=> 2,3-Dihydroxytoluene + CO2 + NADH + H+ (R05309, EC 1.3.1.-). Catalysed by dihydroxycyclohexadiene carboxylate dehydrogenase: Pput_2551.

Cumate degradation, p-cumate => 2-oxopent-4-enoate + 2-methylpropanoate (module M00539, complete in this genome):
(1) p-Cumate => cis-2,3-Dihydroxy-2,3-dihydro-p-cumate. p-Cumate + Oxygen + NADH + H+ <=> cis-2,3-Dihydroxy-2,3-dihydro-p-cumate + NAD+ (R05247, EC 1.14.12.25). Catalysed by p-cumate 2,3-dioxygenase subunit alpha: Pput_2898; p-cumate 2,3-dioxygenase subunit beta: Pput_2897; p-cumate 2,3-dioxygenase ferredoxin component: Pput_2894; p-cumate 2,3-dioxygenase ferredoxin reductase component: Pput_2899.
(2) cis-2,3-Dihydroxy-2,3-dihydro-p-cumate => 2,3-Dihydroxy-p-cumate. cis-2,3-Dihydroxy-2,3-dihydro-p-cumate + NAD+ <=> 2,3-Dihydroxy-p-cumate + NADH + H+ (R05240, EC 1.3.1.58). Catalysed by 2,3-dihydroxy-2,3-dihydro-p-cumate dehydrogenase: Pput_2895.
(3) 2,3-Dihydroxy-p-cumate => 2-Hydroxy-3-carboxy-6-oxo-7-methylocta-2,4-dienoate. 2,3-Dihydroxy-p-cumate + Oxygen <=> 2-Hydroxy-3-carboxy-6-oxo-7-methylocta-2,4-dienoate (R05248, EC 1.13.11.-). Catalysed by 2,3-dihydroxy-p-cumate/2,3-dihydroxybenzoate 3,4-dioxygenase: Pput_2896.
(4) 2-Hydroxy-3-carboxy-6-oxo-7-methylocta-2,4-dienoate => 2-Hydroxy-6-oxo-7-methylocta-2,4-dienoate. 2-Hydroxy-3-carboxy-6-oxo-7-methylocta-2,4-dienoate <=> 2-Hydroxy-6-oxo-7-methylocta-2,4-dienoate + CO2 (R05377, EC 4.1.1.-). Catalysed by HCOMODA/2-hydroxy-3-carboxy-muconic semialdehyde decarboxylase: Pput_2893.
(5) 2-Hydroxy-6-oxo-7-methylocta-2,4-dienoate => 2-Hydroxy-2,4-pentadienoate + 2-Methylpropanoate. 2-Hydroxy-6-oxo-7-methylocta-2,4-dienoate + H2O <=> 2-Methylpropanoate + 2-Hydroxy-2,4-pentadienoate (R05364, EC 3.7.1.-). Catalysed by HOMODA hydrolase: Pput_2891.

Benzene/toluene degradation, benzene => catechol / toluene => 3-methylcatechol (module M00547, complete in this genome):
(1) Benzene => cis-1,2-Dihydrobenzene-1,2-diol. Benzene + Oxygen + NADH + H+ <=> cis-1,2-Dihydrobenzene-1,2-diol + NAD+ (R03543, EC 1.14.12.3). Catalysed by benzene/toluene/chlorobenzene dioxygenase subunit alpha: Pput_2881; benzene/toluene/chlorobenzene dioxygenase subunit beta: Pput_2880; benzene/toluene/chlorobenzene dioxygenase ferredoxin component: Pput_2879; benzene/toluene/chlorobenzene dioxygenase ferredoxin reductase component: Pput_2878.
(2) cis-1,2-Dihydrobenzene-1,2-diol => Catechol. cis-1,2-Dihydrobenzene-1,2-diol + NAD+ <=> Catechol + NADH + H+ (R00812, EC 1.3.1.19). Catalysed by cis-1,2-dihydrobenzene-1,2-diol/chlorobenzene dihydrodiol dehydrogenase: Pput_2877.
(3) New starting compound: Toluene => Toluene-cis-dihydrodiol. Toluene + Oxygen + NADH + H+ <=> Toluene-cis-dihydrodiol + NAD+ (R03559, EC 1.14.12.11). Catalysed by benzene/toluene/chlorobenzene dioxygenase subunit alpha: Pput_2881; benzene/toluene/chlorobenzene dioxygenase subunit beta: Pput_2880; benzene/toluene/chlorobenzene dioxygenase ferredoxin component: Pput_2879; benzene/toluene/chlorobenzene dioxygenase ferredoxin reductase component: Pput_2878.
(4) Toluene-cis-dihydrodiol => 2,3-Dihydroxytoluene. Toluene-cis-dihydrodiol + NAD+ <=> 2,3-Dihydroxytoluene + NADH + H+ (R04088, EC 1.3.1.19). Catalysed by cis-1,2-dihydrobenzene-1,2-diol/chlorobenzene dihydrodiol dehydrogenase: Pput_2877.

Catechol ortho-cleavage, catechol => 3-oxoadipate (module M00568, complete in this genome):
(1) Catechol => cis,cis-Muconate. Catechol + Oxygen <=> cis,cis-Muconate (R00817, EC 1.13.11.1). Catalysed by catechol 1,2-dioxygenase: Pput_2055, Pput_2549.
(2) cis,cis-Muconate <=> (S)-5-Oxo-2,5-dihydrofuran-2-acetate (R06989, EC 5.5.1.1). Catalysed by muconate cycloisomerase: Pput_2053.
(3) (S)-5-Oxo-2,5-dihydrofuran-2-acetate <=> 2-Oxo-2,3-dihydrofuran-5-acetate (R06990, EC 5.3.3.4). Catalysed by muconolactone D-isomerase: Pput_2054.
(4) 2-Oxo-2,3-dihydrofuran-5-acetate => 3-Oxoadipate. 2-Oxo-2,3-dihydrofuran-5-acetate + H2O <=> 3-Oxoadipate (R02991, EC 3.1.1.24). Catalysed by 3-oxoadipate enol-lactonase: Pput_1350, Pput_4343.

Cymene degradation, p-cymene => p-cumate (module M00419, complete in this genome):
(1) p-Cymene => p-Cumic alcohol. p-Cymene + Oxygen + 2 Reduced ferredoxin + 2 H+ <=> p-Cumic alcohol + 2 Oxidized ferredoxin + H2O (R05266, EC 1.14.15.25). Catalysed by p-cymene methyl-monooxygenase: Pput_2903; p-cymene methyl-monooxygenase electron transfer component: Pput_2902.
(2) p-Cumic alcohol => 4-Isopropylbenzaldehyde. p-Cumic alcohol + NAD+ <=> 4-Isopropylbenzaldehyde + NADH + H+ (R05232). Catalysed by p-cumic alcohol dehydrogenase: Pput_2905.
(3) 4-Isopropylbenzaldehyde => p-Cumate. 4-Isopropylbenzaldehyde + NAD+ + H2O <=> p-Cumate + NADH + H+ (R05235, EC 1.2.1.29). Catalysed by p-cumic aldehyde dehydrogenase: Pput_2904.

Further reactions:
* 2-Hydroxy-2,4-pentadienoate => 4-Hydroxy-2-oxopentanoate. 2-Hydroxy-2,4-pentadienoate + H2O <=> 4-Hydroxy-2-oxopentanoate (R02601, EC 4.2.1.80). Catalysed by 2-keto-4-pentenoate hydratase: Pput_2159, Pput_2875, Pput_2890.
* 4-Hydroxy-2-oxopentanoate => Pyruvate + Acetaldehyde. Acetaldehyde + Pyruvate <=> 4-Hydroxy-2-oxopentanoate (R00750, EC 4.1.3.39). Catalysed by 4-hydroxy 2-oxovalerate aldolase: Pput_2873, Pput_2888.
* Acetaldehyde => Acetyl-CoA. Acetaldehyde + CoA + NAD+ <=> Acetyl-CoA + NADH + H+ (R00228, EC 1.2.1.10). Catalysed by acetaldehyde dehydrogenase: Pput_2874, Pput_2889.
* trans-Cinnamate => cis-3-(3-Carboxyethenyl)-3,5-cyclohexadiene-1,2-diol. trans-Cinnamate + Oxygen + NADH + H+ <=> cis-3-(3-Carboxyethenyl)-3,5-cyclohexadiene-1,2-diol + NAD+ (R06783, EC 1.14.12.19). Catalysed by 3-phenylpropionate/trans-cinnamate dioxygenase ferredoxin component: Pput_2672.
* 4-Methylcatechol => 3-Methyl-cis,cis-hexadienedioate. 4-Methylcatechol + Oxygen <=> 3-Methyl-cis,cis-hexadienedioate (R05299, EC 1.13.11.1). Catalysed by catechol 1,2-dioxygenase: Pput_2055, Pput_2549.
* 3-Methyl-cis,cis-hexadienedioate <=> 3-Methylmuconolactone (R09229, EC 5.5.1.1). Catalysed by muconate cycloisomerase: Pput_2053.
* Toluate => cis-1,2-Dihydroxy-4-methylcyclohexa-3,5-diene-1-carboxylate. Toluate + Oxygen + NADPH + H+ <=> cis-1,2-Dihydroxy-4-methylcyclohexa-3,5-diene-1-carboxylate + NADP+ (R05291, EC 1.14.12.-). Catalysed by benzoate/toluate 1,2-dioxygenase subunit alpha: Pput_2554; benzoate/toluate 1,2-dioxygenase subunit beta: Pput_2553; benzoate/toluate 1,2-dioxygenase reductase component: Pput_2552.
* cis-1,2-Dihydroxy-4-methylcyclohexa-3,5-diene-1-carboxylate => 4-Methylcatechol. cis-1,2-Dihydroxy-4-methylcyclohexa-3,5-diene-1-carboxylate + NADP+ <=> 4-Methylcatechol + CO2 + NADPH + H+ (R05293, EC 1.3.1.67). Catalysed by dihydroxycyclohexadiene carboxylate dehydrogenase: Pput_2551.
* 3,4-Dihydroxybenzoate => 3-Carboxy-cis,cis-muconate. 3,4-Dihydroxybenzoate + Oxygen <=> 3-Carboxy-cis,cis-muconate (R01631, EC 1.13.11.3). Catalysed by protocatechuate 3,4-dioxygenase, alpha subunit: Pput_4517; protocatechuate 3,4-dioxygenase, beta subunit: Pput_4518.
* 3-Carboxy-cis,cis-muconate => 2-Carboxy-2,5-dihydro-5-oxofuran-2-acetate. 2-Carboxy-2,5-dihydro-5-oxofuran-2-acetate <=> 3-Carboxy-cis,cis-muconate (R03307, EC 5.5.1.2). Catalysed by 3-carboxy-cis,cis-muconate cycloisomerase: Pput_4344.
* 2-Carboxy-2,5-dihydro-5-oxofuran-2-acetate => 2-Oxo-2,3-dihydrofuran-5-acetate. 2-Carboxy-2,5-dihydro-5-oxofuran-2-acetate <=> 2-Oxo-2,3-dihydrofuran-5-acetate + CO2 (R03470, EC 4.1.1.44). Catalysed by 4-carboxymuconolactone decarboxylase: Pput_2082, Pput_4342.
* 4-Hydroxybenzoate => 3,4-Dihydroxybenzoate. 4-Hydroxybenzoate + Oxygen + NADPH + H+ <=> 3,4-Dihydroxybenzoate + NADP+ + H2O (R01298, EC 1.14.13.2). Catalysed by p-hydroxybenzoate 3-monooxygenase: Pput_2237.
* Benzoate => (1R,6S)-1,6-Dihydroxycyclohexa-2,4-diene-1-carboxylate. Benzoate + NADPH + H+ + Oxygen <=> (1R,6S)-1,6-Dihydroxycyclohexa-2,4-diene-1-carboxylate + NADP+ (R05622, EC 1.14.12.10). Catalysed by benzoate/toluate 1,2-dioxygenase subunit alpha: Pput_2554; benzoate/toluate 1,2-dioxygenase subunit beta: Pput_2553; benzoate/toluate 1,2-dioxygenase reductase component: Pput_2552.
* 2,3-Dihydroxytoluene => 2-Hydroxy-6-keto-2,4-heptadienoate. 2,3-Dihydroxytoluene + Oxygen <=> 2-Hydroxy-6-keto-2,4-heptadienoate (R04089, EC 1.13.11.-). Catalysed by 3-methylcatechol 2,3-dioxygenase: Pput_2876.
* 2-Hydroxy-6-keto-2,4-heptadienoate => Acetate + 2-Hydroxy-2,4-pentadienoate. 2-Hydroxy-2,4-pentadienoate + Acetate <=> 2-Hydroxy-6-keto-2,4-heptadienoate + H2O (R05138, EC 3.7.1.25). Catalysed by 2-hydroxy-6-oxohepta-2,4-dienoate hydrolase: Pput_2882.
* Phenol => 4-Hydroxybenzoate. 4-Hydroxybenzoate <=> Phenol + CO2 (R01238, EC 4.1.1.61). Catalysed by flavin prenyltransferase: Pput_0587.
* Styrene-cis-2,3-dihydrodiol => 3-Vinylcatechol. Styrene-cis-2,3-dihydrodiol + NAD+ <=> 3-Vinylcatechol + NADH + H+ (R05354, EC 1.3.1.19). Catalysed by cis-1,2-dihydrobenzene-1,2-diol/chlorobenzene dihydrodiol dehydrogenase: Pput_2877.
* 1,4-Dichlorobenzene => 3,6-Dichloro-cis-1,2-dihydroxycyclohexa-3,5-diene. 1,4-Dichlorobenzene + Oxygen + NADH + H+ <=> 3,6-Dichloro-cis-1,2-dihydroxycyclohexa-3,5-diene + NAD+ (R05429, EC 1.14.12.26). Catalysed by benzene/toluene/chlorobenzene dioxygenase subunit alpha: Pput_2881; benzene/toluene/chlorobenzene dioxygenase subunit beta: Pput_2880; benzene/toluene/chlorobenzene dioxygenase ferredoxin component: Pput_2879; benzene/toluene/chlorobenzene dioxygenase ferredoxin reductase component: Pput_2878.
* 3,6-Dichloro-cis-1,2-dihydroxycyclohexa-3,5-diene => 3,6-Dichlorocatechol. 3,6-Dichloro-cis-1,2-dihydroxycyclohexa-3,5-diene + NAD+ <=> 3,6-Dichlorocatechol + NADH + H+ (R05397, EC 1.3.1.119). Catalysed by cis-1,2-dihydrobenzene-1,2-diol/chlorobenzene dihydrodiol dehydrogenase: Pput_2877.
* Phenylpropanoate => cis-3-(Carboxy-ethyl)-3,5-cyclo-hexadiene-1,2-diol. Phenylpropanoate + Oxygen + NADH + H+ <=> cis-3-(Carboxy-ethyl)-3,5-cyclo-hexadiene-1,2-diol + NAD+ (R06782, EC 1.14.12.19). Catalysed by 3-phenylpropionate/trans-cinnamate dioxygenase ferredoxin component: Pput_2672.
* 1,2,4-Trichlorobenzene => 3,4,6-Trichloro-cis-1,2-dihydroxycyclohexa-3,5-diene. 1,2,4-Trichlorobenzene + NADH + H+ + Oxygen <=> 3,4,6-Trichloro-cis-1,2-dihydroxycyclohexa-3,5-diene + NAD+ (R06831, EC 1.14.12.26). Catalysed by benzene/toluene/chlorobenzene dioxygenase subunit alpha: Pput_2881; benzene/toluene/chlorobenzene dioxygenase subunit beta: Pput_2880; benzene/toluene/chlorobenzene dioxygenase ferredoxin component: Pput_2879; benzene/toluene/chlorobenzene dioxygenase ferredoxin reductase component: Pput_2878.
* 3,4,6-Trichloro-cis-1,2-dihydroxycyclohexa-3,5-diene => 3,4,6-Trichlorocatechol. 3,4,6-Trichloro-cis-1,2-dihydroxycyclohexa-3,5-diene + NAD+ <=> 3,4,6-Trichlorocatechol + NADH + H+ (R06832, EC 1.3.1.119). Catalysed by cis-1,2-dihydrobenzene-1,2-diol/chlorobenzene dihydrodiol dehydrogenase: Pput_2877.
* Chlorobenzene => 3-Chloro-cis-1,2-dihydroxycyclohexa-3,5-diene. Chlorobenzene + Oxygen + NADH + H+ <=> 3-Chloro-cis-1,2-dihydroxycyclohexa-3,5-diene + NAD+ (R06856, EC 1.14.12.26). Catalysed by benzene/toluene/chlorobenzene dioxygenase subunit alpha: Pput_2881; benzene/toluene/chlorobenzene dioxygenase subunit beta: Pput_2880; benzene/toluene/chlorobenzene dioxygenase ferredoxin component: Pput_2879; benzene/toluene/chlorobenzene dioxygenase ferredoxin reductase component: Pput_2878.
* 3-Chloro-cis-1,2-dihydroxycyclohexa-3,5-diene => 3-Chlorocatechol. 3-Chloro-cis-1,2-dihydroxycyclohexa-3,5-diene + NAD+ <=> 3-Chlorocatechol + NADH + H+ (R06857, EC 1.3.1.119). Catalysed by cis-1,2-dihydrobenzene-1,2-diol/chlorobenzene dihydrodiol dehydrogenase: Pput_2877.
* 1-Hydroxymethylnaphthalene => 1-Naphthaldehyde. 1-Hydroxymethylnaphthalene + NAD+ <=> 1-Naphthaldehyde + NADH + H+ (R06917, EC 1.1.1.1). Catalysed by S-(hydroxymethyl)glutathione dehydrogenase / alcohol dehydrogenase: Pput_4161; alcohol dehydrogenase, propanol-preferring: Pput_1932.
* (2-Naphthyl)methanol => 2-Naphthaldehyde. (2-Naphthyl)methanol + NAD+ <=> 2-Naphthaldehyde + NADH + H+ (R06927, EC 1.1.1.1). Catalysed by S-(hydroxymethyl)glutathione dehydrogenase / alcohol dehydrogenase: Pput_4161; alcohol dehydrogenase, propanol-preferring: Pput_1932.
* 2-Fluorobenzoate => 6-Fluorocyclohexadiene-cis,cis-1,2-diol-1-carboxylate. 2-Fluorobenzoate + NADH + H+ + Oxygen <=> 6-Fluorocyclohexadiene-cis,cis-1,2-diol-1-carboxylate + NAD+ (R08101, EC 1.14.12.10). Catalysed by benzoate/toluate 1,2-dioxygenase subunit alpha: Pput_2554; benzoate/toluate 1,2-dioxygenase subunit beta: Pput_2553; benzoate/toluate 1,2-dioxygenase reductase component: Pput_2552.
* 3-Fluorobenzoate => 5-Fluorocyclohexadiene-cis,cis-1,2-diol-1-carboxylate. 3-Fluorobenzoate + NADH + H+ + Oxygen <=> 5-Fluorocyclohexadiene-cis,cis-1,2-diol-1-carboxylate + NAD+ (R08109, EC 1.14.12.10). Catalysed by benzoate/toluate 1,2-dioxygenase subunit alpha: Pput_2554; benzoate/toluate 1,2-dioxygenase subunit beta: Pput_2553; benzoate/toluate 1,2-dioxygenase reductase component: Pput_2552.
* 5-Fluorocyclohexadiene-cis,cis-1,2-diol-1-carboxylate => 4-Fluorocatechol. 5-Fluorocyclohexadiene-cis,cis-1,2-diol-1-carboxylate + NAD+ <=> 4-Fluorocatechol + NADH + CO2 + H+ (R08112, EC 1.3.1.25). Catalysed by dihydroxycyclohexadiene carboxylate dehydrogenase: Pput_2551.
* 4-Fluorobenzoate => 4-Fluorocyclohexadiene-cis,cis-1,2-diol-1-carboxylate. 4-Fluorobenzoate + NADH + H+ + Oxygen <=> 4-Fluorocyclohexadiene-cis,cis-1,2-diol-1-carboxylate + NAD+ (R08110, EC 1.14.12.10). Catalysed by benzoate/toluate 1,2-dioxygenase subunit alpha: Pput_2554; benzoate/toluate 1,2-dioxygenase subunit beta: Pput_2553; benzoate/toluate 1,2-dioxygenase reductase component: Pput_2552.
* 4-Fluorocyclohexadiene-cis,cis-1,2-diol-1-carboxylate => 4-Fluorocatechol. 4-Fluorocyclohexadiene-cis,cis-1,2-diol-1-carboxylate + NAD+ <=> 4-Fluorocatechol + NADH + CO2 + H+ (R08113, EC 1.3.1.25). Catalysed by dihydroxycyclohexadiene carboxylate dehydrogenase: Pput_2551.

Modules complete in this genome:
* Cumate degradation, p-cumate => 2-oxopent-4-enoate + 2-methylpropanoate (M00539)
* Benzene/toluene degradation, benzene => catechol / toluene => 3-methylcatechol (M00547)
* Cymene degradation, p-cymene => p-cumate (M00419)
* Benzoate degradation, benzoate => catechol / methylbenzoate => methylcatechol (M00551)
* Catechol ortho-cleavage, catechol => 3-oxoadipate (M00568)
